Beta oxidation of phytanic acid (peroxisomal) in Homo sapiens
Subsystem of blankName (QuantitativeBiology/ai-hackathon-humangem), a genome-scale metabolic model of Homo sapiens. It holds 20 reactions and 13 genes.

1. Phytanate:CoA ligase (AMP-forming) (MAR03480), EC 6.2.1.24, 6.2.1.3
   ATP + CoA + (3R)-phytanic acid -> AMP + (3R)-phytanoyl-CoA + PPi  (cytosol)
   Genes: SLC27A2
   Evidence: PMID 11356164, 11356164

2. Phytanate:CoA ligase (AMP-forming) (MAR03482), EC 6.2.1.24
   ATP + CoA + (3R)-phytanic acid -> AMP + (3R)-phytanoyl-CoA + PPi  (peroxisome)
   Genes: SLC27A2
   Evidence: PMID 11356164, 11356164, 10198260, 11591435

3. phytanoyl-CoA, 2-oxoglutarate:oxygen oxidoreductase (2-hydroxylating) (MAR03484), EC 1.14.11.18
   AKG + O2 + (3R)-phytanoyl-CoA -> (3R)-2-hydroxyphytanoyl-CoA + CO2 + succinate  (peroxisome)
   Genes: PHYH
   Evidence: PMID 8954107, 8954107, 16186124, 11555634

4. MAR03486, EC 4.1.-.-
   (3R)-2-hydroxyphytanoyl-CoA -> formyl-CoA + (2R)-pristanal  (peroxisome)
   Genes: HACL1
   Evidence: PMID 10468558, 10468558, 9166898

5. MAR03488, EC 1.14.11.18
   H2O + NAD+ + (2R)-pristanal -> (2R)-pristanic acid + 2 H+ + NADH  (peroxisome)
   Genes: PHYH
   Evidence: PMID 9662422, 9662422, 11356164, 11356164

6. MAR03493, EC 6.2.1.-
   (2R)-pristanic acid + ATP + CoA -> (2R)-pristanoyl-CoA + AMP + PPi  (peroxisome)
   Genes: SLC27A2
   Evidence: PMID 11356164, 11356164, 10198260

7. MAR03491, EC 5.1.99.4
   (2R)-pristanoyl-CoA <-> (2S)-pristanoyl-CoA  (peroxisome)
   Genes: AMACR
   Evidence: PMID 11060344, 11060359, 7649182

8. MAR03498, EC 1.3.3.6
   (2S)-pristanoyl-CoA + FAD -> FADH2 + trans-2,3-dehydropristanoyl-CoA  (peroxisome)
   Genes: ACOX3 or ACOX1
   Evidence: PMID 11356164, 9271077, 11356164, 8387517, 8943006, 15599942

9. MAR03501, EC 4.2.1.17
   H2O + trans-2,3-dehydropristanoyl-CoA -> 3-hydroxypristanoyl-CoA  (peroxisome)
   Genes: HADHA and EHHADH and ECI1 and ECI2
   Evidence: PMID 11060359, 16385454, 8902629, 9089413

10. MAR03503, EC 1.1.1.35, 1.1.1.211
   3-hydroxypristanoyl-CoA + NAD+ -> 3-ketopristanoyl-CoA + H+ + NADH  (peroxisome)
   Genes: ACAA1 and EHHADH and HSD17B4
   Evidence: PMID 11060359, 16385454, 8902629, 9089413

11. 4,8,12-trimethyltridecanoyl-CoA:propanoyl-CoA C2-4,8,12-trimethyltridecanoyltransferase (MAR03505), EC 2.3.1.154
   3-ketopristanoyl-CoA + CoA -> 4,8,12-trimethyltridecanoyl-CoA + propanoyl-CoA  (peroxisome)
   Genes: ACAA1 and MYO5B
   Evidence: PMID 10706581, 16685654

12. MAR03506, EC 1.3.3.6
   4,8,12-trimethyltridecanoyl-CoA + FAD -> (4R,8R,12R)-trimethyl-(2E)-tridecenoyl-CoA + FADH2  (peroxisome)
   Genes: ACOX3 or ACOX1
   Evidence: PMID 11356164, 9271077, 11356164, 9271077, 9469587

13. MAR03508, EC 4.2.1.17
   (4R,8R,12R)-trimethyl-(2E)-tridecenoyl-CoA + H2O -> 3(R)-hydroxy-(4R,8R,12R)-trimethyl-tridecanoyl-CoA  (peroxisome)
   Genes: HADHA and EHHADH and ECI1 and ECI2
   Evidence: PMID 11060359, 11060359

14. MAR03509, EC 1.1.1.35, 1.1.1.211
   3(R)-hydroxy-(4R,8R,12R)-trimethyl-tridecanoyl-CoA + NAD+ -> 3-oxo-(4R,8R,12R)-trimethyl-tridecanoyl-CoA + H+ + NADH  (peroxisome)
   Genes: ACAA1 and EHHADH and HSD17B4
   Evidence: PMID 11060359, 11060359

15. MAR03510, EC 2.3.1.16
   3-oxo-(4R,8R,12R)-trimethyl-tridecanoyl-CoA + CoA -> (2R,6R,10R)-trimethyl-hendecanoyl-CoA + acetyl-CoA  (peroxisome)
   Genes: ACAA1 and MYO5B
   Evidence: PMID 11060359, 11060359

16. MAR03511, EC 5.1.99.4
   (2R,6R,10R)-trimethyl-hendecanoyl-CoA -> (2S,6R,10R)-trimethyl-hendecanoyl-CoA  (peroxisome)
   Genes: AMACR
   Evidence: PMID 11060359, 11060359

17. MAR03512, EC 1.3.3.6
   (2S,6R,10R)-trimethyl-hendecanoyl-CoA + FAD -> (2S,6R,10R)-trimethyl-(2E)-hendecenoyl-CoA + FADH2  (peroxisome)
   Genes: ACOX3 or ACOX1
   Evidence: PMID 11356164, 9271077, 11356164, 9271077

18. MAR03513, EC 4.2.1.17
   (2S,6R,10R)-trimethyl-(2E)-hendecenoyl-CoA + H2O -> 3(R)-hydroxy-(2S,6R,10)-trimethyl-hendecanoyl-CoA  (peroxisome)
   Genes: HADHA and EHHADH and ECI1 and ECI2
   Evidence: PMID 11060359, 11060359

19. MAR03514, EC 1.1.1.35, 1.1.1.211
   3(R)-hydroxy-(2S,6R,10)-trimethyl-hendecanoyl-CoA + NAD+ -> 3-oxo-(2S,6R,10R)-trimethyl-hendecanoyl-CoA + H+ + NADH  (peroxisome)
   Genes: ACAA1 and EHHADH and HSD17B4
   Evidence: PMID 11060359, 11060359

20. MAR03515, EC 2.3.1.154
   3-oxo-(2S,6R,10R)-trimethyl-hendecanoyl-CoA + CoA -> 4(R),8-dimethyl-nonanoyl-CoA + propanoyl-CoA  (peroxisome)
   Genes: ACAA1 and MYO5B
   Evidence: PMID 11060359, 11060359